Organism: Saccharomyces cerevisiae
Category: Metabolite Pathway / Metabolic

Description
The biosynthesis of cardiolipin (CL) begins in the endoplasmic reticulum. Glycerone phosphate interacts with an NADPH resulting in the release of NADP and glycerol 3-phosphate. Glycerol 3-phosphate reacts with glycerol-3-phosphate O-acyltransferase resulting in the release of 1-acyl-sn-glycerol 3-phosphate (lysophosphatidic acid or LysoPA). The resulting compound reacts with an acyl-CoA via lysophosphatidate acyltransferase, resulting in the release of a phosphatidic acid (PA or 1,2-diacyl-sn-glycerol 3-phosphate). Phosphatidic acid is transported to the mitochondrial outer membrane. Once in, it gets transported into the mitochondrial inner membrane. The phosphatidic acid reacts with cytidine triphosphate through a phosphatidate cytidyltransferase resulting in the release of a CDP-diacylglycerol (CDP-DG). The resulting compound reacts with a glycerol 3-phosphate through a CDP-diacylglycerol-glycerol-3-phosphate 3-phosphatidyltransferase resulting in the release of cytidine monophosphate and phosphatidylglycerophosphate (PGP). PGP reacts with phosphatidylglycerophosphatase GEP4 resulting in the release of phosphatidylglycerol (PG). PG reacts with a CDP-DG through a cardiolipin synthase resulting in the release of CL and cytidine monophosphate. Cardiolipin remodelling begins with the removal of an acyl chain to form 1-monolysocardiolipin (1-MLCL) via the lipase Cld1p. This is followed by the enzyme Taz1p transferring an acyl chain from a phospholipid (e.g. phosphatidylcholine) to reform cardiolipin.

Reactions and transport
1. Hydrogen Ion + Glycerone phosphate + NADPH => NADP + Glycerol 3-phosphate
2. (2E)-Hexadecenoyl-CoA + Glycerol 3-phosphate => Coenzyme A + 1-palmitoylglycerol 3-phosphate; catalyst: Glycerol-3-phosphate O-acyltransferase (GPT2, SCT1)
3. Palmityl-CoA + 1-palmitoylglycerol 3-phosphate => Coenzyme A + PA(14:0/14:0); catalyst: oleoyl-CoA: lysophosphatidate acyltransferase (LOA1, ALE1, TGL4, SLC1, TGL5)
4. Transport: PA(14:0/14:0) [Mitochondrial Outer Membrane] => PA(14:0/14:0) [Inner Membrane]; transporter: Ups1/Mdm35p heterodimer (UPS1, MDM35)
5. Transport: PA(14:0/14:0) [Endoplasmic Reticulum] => PA(14:0/14:0) [Mitochondrial Outer Membrane]; transporter: ERMES COMPLEX (MMM1, MDM12, MDM10, MDM34)
6. PA(14:0/14:0) + Cytidine triphosphate + Hydrogen Ion => CDP-DG(14:0/14:0) + Pyrophosphate; catalyst: Phosphatidate cytidylyltransferase (CDS1, TAM41); EC 2.7.7.41
7. CDP-DG(14:0/14:0) + Glycerol 3-phosphate => Cytidine monophosphate + Hydrogen Ion + PGP(14:0/14:0); catalyst: CDP-diacylglycerol--glycerol-3-phosphate 3-phosphatidyltransferase (PGS1); EC 2.7.8.5
8. Water + PGP(14:0/14:0) => PG(14:0/14:0) + Phosphate; catalyst: Phosphatidylglycerophosphatase GEP4, mitochondrial (GEP4); EC 3.1.3.27
9. PG(14:0/14:0) + CDP-DG(14:1(11Z)/18:1(9Z)) => Cytidine monophosphate + Hydrogen Ion + CL(14:0/14:0/14:1(11Z)/18:1(9Z)); catalyst: Cardiolipin synthase (CMP-forming) (CRD1); EC 2.7.8.41
10. CL(14:0/14:0/14:1(11Z)/18:1(9Z)) => CL(14:0/14:0/14:1(11Z)/18:1(9Z)) (the change is not specified)
11. CL(14:0/14:0/14:1(11Z)/18:1(9Z)) => 1-MLCL(0:0/16:0/16:0/16:0); catalyst: lipase Cldp1 (CENPK1137D_3078)
12. 1-MLCL(0:0/16:0/16:0/16:0) => 2-MLCL(16:0/16:0/16:0/0:0)
13. 2-MLCL(16:0/16:0/16:0/0:0) => 2-MLCL(16:0/16:0/16:0/0:0) (the change is not specified)
14. 2-MLCL(16:0/16:0/16:0/0:0) => CL(14:0/14:0/14:1(11Z)/18:1(9Z)); catalyst: transacylase Taz1p (CENPK1137D_1833)

Proteins
Glycerol-3-phosphate O-acyltransferase 2 (GPT2, P36148); Glycerol-3-phosphate O-acyltransferase 1 (SCT1, P32784); acyl-CoA:lyso-phospholipid acyltransferase (ALE1, Q08548); Probable 1-acyl-sn-glycerol-3-phosphate acyltransferase (SLC1, P33333); Lipase 4 (TGL4, P36165); Lysophosphatidic acid:oleoyl-CoA acyltransferase 1 (LOA1, Q06508); Lipase 5 (TGL5, Q12043); CDP-diacylglycerol--glycerol-3-phosphate 3-phosphatidyltransferase (PGS1, P25578); Phosphatidate cytidylyltransferase, mitochondrial (TAM41, P53230); Phosphatidylglycerophosphatase GEP4, mitochondrial (GEP4, P38812); Protein UPS1, mitochondrial (UPS1, Q05776); Mitochondrial distribution and morphology protein 34 (MDM34, P53083); Phosphatidate cytidylyltransferase (CDS1, P38221); Mitochondrial distribution and morphology protein 35 (MDM35, O60200); Maintenance of mitochondrial morphology protein 1 (MMM1, P41800); Mitochondrial distribution and morphology protein 10 (MDM10, P18409); Mitochondrial distribution and morphology protein 12 (MDM12, Q92328); Cardiolipin synthase (CMP-forming) (CRD1, Q07560); lipase Cldp1 (CENPK1137D_3078, N1P9W4); transacylase Taz1p (CENPK1137D_1833, N1NWI7)

Metabolites
(2E)-Hexadecenoyl-CoA; 1-MLCL(0:0/16:0/16:0/16:0); 1-palmitoylglycerol 3-phosphate; 2-MLCL(16:0/16:0/16:0/0:0); CDP-DG(14:0/14:0); CDP-DG(14:1(11Z)/18:1(9Z)); CL(14:0/14:0/14:1(11Z)/18:1(9Z)); Coenzyme A; Cytidine monophosphate; Cytidine triphosphate; Glycerol 3-phosphate; Glycerone phosphate; Hydrogen Ion; NADP; NADPH; PA(14:0/14:0); PG(14:0/14:0); PGP(14:0/14:0); Palmityl-CoA; Phosphate; Pyrophosphate; Water

References
PMID 8196651, PMID 7961476, PMID 15210723, PMID 7476212, PMID 8789261, PMID 9169874, PMID 11544256, PMID 8196765, PMID 24374639, PMID 7608137, PMID 1332308, PMID 8972579, PMID 8203164

Pathway: Cardiolipin Biosynthesis CL(14:0/14:0/14:1(11Z)/18:1(9Z)) (SMP0007233, PW008091)